One subsystem of Results_151006_Anaerobic_0.25_iMM904_NADcorrected_1127_FTHFLm_Rintala_Anaerobic_g_m_n_c (tlawrence3/Tasmanian-Devil), a genome-scale metabolic model of Saccharomyces cerevisiae S288C: 5 reactions and 7 genes.
The model file names no subsystems; reactions are grouped by the subsystem or pathway that their identifiers have in BiGG, VMH, KEGG or MetaCyc, so a group may be only a fragment of its pathway.

reaction | equation | compartment | EC | gene rule | PMID
R_ASADi | 4 Phospho L aspartate → L Aspartate 4 semialdehyde | cytosol | - | HOM2 | -
R_ARGSSr | L_Aspartate + L_Citrulline ⇌ N omega L Arginino succinate | cytosol | - | ARG1 | -
L-asparaginase | L_Asparagine → L_Aspartate | cytosol | 3.5.1.1, 3.5.1.38, 3.5.5.4 | ASP1 | -
Asparagine synthase (glutamine-hydrolysing) | L_Aspartate + L_Glutamine → L_Asparagine + L_Glutamate | cytosol | 6.3.5.4 | YML096W or ASN2 or ASN1 | -
Aspartate transaminase | 2_Oxoglutarate + L_Aspartate ⇌ L_Glutamate + Oxaloacetate | cytosol | 2.6.1.1 | AAT2 | -

Subsystem: Alanine and Aspartate Metabolism